halo_keggmodel_20 (Halo-GEM): Folate biosynthesis
Organism: an organism that the file does not name
34 reactions and 33 genes.

1. GTP 7,8-8,9-dihydrolase (diphosphate-forming) (R00425), EC 3.5.4.25
   3 H2O + GTP <=> Diphosphate + Formate + 2,5-Diamino-6-(5-phospho-D-ribosylamino)pyrimidin-4(3H)-one  (system)
   Genes: g1740 or g2948 or g0632
   Note: Included by getKEGGModelFromOrganism (using HMMs)

2. formamidopyrimidine nucleoside triphosphate amidohydrolase (R05046), EC 3.5.4.16
   H2O + Formamidopyrimidine nucleoside triphosphate <=> Formate + 2,5-Diaminopyrimidine nucleoside triphosphate  (system)
   Genes: g0085 or g1027
   Note: Included by getKEGGModelFromOrganism (using HMMs)

3. 2,5-diaminopyrimidine nucleoside triphosphate mutase (R05048), EC 3.5.4.16
   2,5-Diaminopyrimidine nucleoside triphosphate <=> 2,5-Diamino-6-(5'-triphosphoryl-3',4'-trihydroxy-2'-oxopentyl)-amino-4-oxopyrimidine  (system)
   Genes: g0085 or g1027
   Note: Included by getKEGGModelFromOrganism (using HMMs). Spontaneous reaction

4. 2-amino-4-hydroxy-6-(erythro-1,2,3-trihydroxypropyl) dihydropteridine triphosphate hydrolase (R04639), EC 3.5.4.16
   H2O + 7,8-Dihydroneopterin 3'-triphosphate <=> 2,5-Diamino-6-(5'-triphosphoryl-3',4'-trihydroxy-2'-oxopentyl)-amino-4-oxopyrimidine  (system)
   Genes: g0085 or g1027
   Note: Included by getKEGGModelFromOrganism (using HMMs). Spontaneous reaction

5. GTP 8,9-hydrolase (R00428), EC 3.5.4.16
   H2O + GTP <=> Formamidopyrimidine nucleoside triphosphate  (system)
   Genes: g0085 or g1027
   Note: Included by getKEGGModelFromOrganism (using HMMs)

6. 5,6,7,8-tetrahydrofolate:NAD+ oxidoreductase (R00936), EC 1.5.1.3
   NAD+ + Tetrahydrofolate <=> NADH + H+ + Dihydrofolate  (system)
   Genes: g1723 or g0597
   Note: Included by getKEGGModelFromOrganism (using HMMs)

7. 5,6,7,8-tetrahydrofolate:NADP+ oxidoreductase (R00939), EC 1.5.1.3
   NADP+ + Tetrahydrofolate <=> NADPH + H+ + Dihydrofolate  (system)
   Genes: g1723 or g0597
   Note: Included by getKEGGModelFromOrganism (using HMMs)

8. dihydrofolate:NAD+ oxidoreductase (R02235), EC 1.5.1.3
   NAD+ + Dihydrofolate <=> NADH + H+ + Folate  (system)
   Genes: g0597
   Note: Included by getKEGGModelFromOrganism (using HMMs)

9. 5,6,7,8-tetrahydrofolate:NAD+ oxidoreductase (R00937), EC 1.5.1.3
   2 NAD+ + Tetrahydrofolate <=> 2 NADH + 2 H+ + Folate  (system)
   Genes: g0597
   Note: Included by getKEGGModelFromOrganism (using HMMs)

10. 5,6,7,8-tetrahydrofolate:NADP+ oxidoreductase (R00940), EC 1.5.1.3
   2 NADP+ + Tetrahydrofolate <=> 2 NADPH + 2 H+ + Folate  (system)
   Genes: g0597
   Note: Included by getKEGGModelFromOrganism (using HMMs)

11. dihydrofolate:NADP+ oxidoreductase (R02236), EC 1.5.1.3
   NADP+ + Dihydrofolate <=> NADPH + H+ + Folate  (system)
   Genes: g0597
   Note: Included by getKEGGModelFromOrganism (using HMMs)

12. 7,8-dihydropteroate:L-glutamate ligase (ADP-forming) (R02237), EC 6.3.2.12, 6.3.2.17
   ATP + L-Glutamate + Dihydropteroate <=> ADP + Orthophosphate + Dihydrofolate  (system)
   Genes: g3639
   Note: Included by getKEGGModelFromOrganism (using HMMs)

13. chorismate:L-glutamine aminotransferase (R01716), EC 2.6.1.85
   L-Glutamine + Chorismate => L-Glutamate + 4-Amino-4-deoxychorismate  (system)
   Genes: g3226 or g3201 or g0267
   Note: Included by getKEGGModelFromOrganism (using HMMs)

14. Tetrahydrofolate:L-glutamate gamma-ligase (ADP-forming) (R00942), EC 6.3.2.17
   ATP + L-Glutamate + Tetrahydrofolate <=> ADP + Orthophosphate + THF-L-glutamate  (system)
   Genes: g3639
   Note: Included by getKEGGModelFromOrganism (using HMMs)

15. 4-amino-4-deoxychorismate pyruvate-lyase (R05553), EC 4.1.3.38
   4-Amino-4-deoxychorismate => Pyruvate + 4-Aminobenzoate  (system)
   Genes: g0318
   Note: Included by getKEGGModelFromOrganism (using HMMs)

16. 6-(hydroxymethyl)-7,8-dihydropterin:4-aminobenzoate 2-amino-4-hydroxydihydropteridine-6-methenyltransferase (R03066), EC 2.5.1.15
   4-Aminobenzoate + 6-(Hydroxymethyl)-7,8-dihydropterin <=> H2O + Dihydropteroate  (system)
   Genes: g2288 or g2303
   Note: Included by getKEGGModelFromOrganism (using HMMs)

17. (7,8-dihydropterin-6-yl)methyl diphosphate:4-aminobenzoate 2-amino-4-hydroxy-7,8-dihydropteridine-6-methenyltransferase (R03067), EC 2.5.1.15
   4-Aminobenzoate + 6-Hydroxymethyl-7,8-dihydropterin diphosphate <=> Diphosphate + Dihydropteroate  (system)
   Genes: g2288 or g2303
   Note: Included by getKEGGModelFromOrganism (using HMMs)

18. 7,8-dihydroneopterin-3'-triphosphate phosphohydrolase (alkaline optimum) (R04620), EC 3.1.3.1
   3 H2O + 7,8-Dihydroneopterin 3'-triphosphate <=> 3 Orthophosphate + 7,8-Dihydroneopterin  (system)
   Genes: g2239
   Note: Included by getKEGGModelFromOrganism (using HMMs)

19. 7,8-dihydroneopterin glycolaldehyde-lyase [6-(hydroxymethyl)-7,8-dihydropterin-forming] (R03504), EC 4.1.2.25
   7,8-Dihydroneopterin <=> Glycolaldehyde + 6-(Hydroxymethyl)-7,8-dihydropterin  (system)
   Genes: g2303 or g1722 or g0981
   Note: Included by getKEGGModelFromOrganism (using HMMs)

20. ATP:6-hydroxymethyl-7,8-dihydropterin 6'-diphosphotransferase (R03503), EC 2.7.6.3
   ATP + 6-(Hydroxymethyl)-7,8-dihydropterin <=> AMP + 6-Hydroxymethyl-7,8-dihydropterin diphosphate  (system)
   Genes: g2303 or g0982 or g1722
   Note: Included by getKEGGModelFromOrganism (using HMMs)

21. 7,8-dihydroneopterin:oxygen oxidoreductase (R11037), EC 1.13.11.81
   Oxygen + 7,8-Dihydroneopterin => Formate + Glycolaldehyde + 7,8-Dihydroxanthopterin  (system)
   Genes: g0981
   Note: Included by getKEGGModelFromOrganism (using HMMs)

22. 7,8-dihydroneopterin 2'-epimerase (R11073), EC 5.1.99.8
   7,8-Dihydroneopterin <=> 7,8-Dihydromonapterin  (system)
   Genes: g0981
   Note: Included by getKEGGModelFromOrganism (using HMMs)

23. 5,6,7,8-tetrahydromonapterin:NADP+ oxidoreductase (R11019), EC 1.5.1.50
   NADPH + H+ + 7,8-Dihydromonapterin => NADP+ + 5,6,7,8-Tetrahydromonapterin  (system)
   Genes: g1723
   Note: Included by getKEGGModelFromOrganism (using HMMs)

24. 4a-hydroxytetrahydrobiopterin hydro-lyase (R04734), EC 4.2.1.96
   4a-Hydroxytetrahydrobiopterin <=> H2O + Dihydrobiopterin  (system)
   Genes: g3649
   Note: Included by getKEGGModelFromOrganism (using HMMs)

25. 7-aminomethyl-7-carbaguanine:NADP+ oxidoreductase (R07605), EC 1.7.1.13
   2 NADP+ + 7-Aminomethyl-7-carbaguanine <=> 2 NADPH + 2 H+ + 7-Cyano-7-carbaguanine  (system)
   Genes: g3108
   Note: Included by getKEGGModelFromOrganism (using HMMs)

26. 7-carboxy-7-carbaguanine:ammonia ligase (ADP-forming) (R09978), EC 6.3.4.20
   ATP + Ammonia + 7-Carboxy-7-carbaguanine <=> H2O + ADP + Orthophosphate + 7-Cyano-7-carbaguanine  (system)
   Genes: g3695
   Note: Included by getKEGGModelFromOrganism (using HMMs)

27. GTP 3',8-cyclase [(8S)-3',8-cyclo-7,8-dihydroguanosine 5'-triphosphate-forming] (R09394), EC 4.1.99.22
   S-Adenosyl-L-methionine + Reduced acceptor + GTP <=> Acceptor + L-Methionine + 5'-Deoxyadenosine + (8S)-3',8-Cyclo-7,8-dihydroguanosine 5'-triphosphate  (system)
   Genes: g0141 or g1429
   Note: Included by getKEGGModelFromOrganism (using HMMs)

28. (8S)-3',8-cyclo-7,8-dihydroguanosine 5'-triphosphate lyase (cyclic pyranopterin phosphate-forming) (R11372), EC 4.6.1.17
   H2O + (8S)-3',8-Cyclo-7,8-dihydroguanosine 5'-triphosphate <=> Diphosphate + Precursor Z  (system)
   Genes: g3674
   Note: Included by getKEGGModelFromOrganism (using HMMs)

29. thiocarboxylated molybdopterin synthase:cyclic pyranopterin phosphate sulfurtransferase (R09395), EC 2.8.1.12
   2 Thiocarboxy-[sulfur-carrier protein] + Precursor Z <=> Molybdopterin + 2 Sulfur-carrier protein  (system)
   Genes: g3675
   Note: Included by getKEGGModelFromOrganism (using HMMs)

30. ATP:molybdopterin adenylyltransferase (R09726), EC 2.7.7.75
   ATP + Molybdopterin <=> Diphosphate + Adenylated molybdopterin  (system)
   Genes: g1416 or g0143
   Note: Included by getKEGGModelFromOrganism (using HMMs)

31. adenylyl-molybdopterin:molybdate molybdate transferase (AMP-forming) (R09735), EC 2.10.1.1
   Molybdate + Adenylated molybdopterin <=> H2O + AMP + Molybdoenzyme molybdenum cofactor  (system)
   Genes: g1428 or g1415 or g0142
   Note: Included by getKEGGModelFromOrganism (using HMMs)

32. GTP:molybdenum cofactor guanylyltransferase (R11581), EC 2.7.7.77
   GTP + Molybdoenzyme molybdenum cofactor <=> Diphosphate + Guanylyl molybdenum cofactor  (system)
   Genes: g1427 or g3673
   Note: Included by getKEGGModelFromOrganism (using HMMs)

33. 6-carboxy-5,6,7,8-tetrahydropterin ammonia-lyase (R10002), EC 4.3.99.3
   6-Carboxy-5,6,7,8-tetrahydropterin <=> Ammonia + 7-Carboxy-7-carbaguanine  (system)
   Genes: g3694
   Note: Included by getKEGGModelFromOrganism (using HMMs)

34. tetrahydrobiopterin:NADP+ oxidoreductase (7,8-dihydrobiopterin-forming) (R11765), EC 1.5.1.3
   NADP+ + Tetrahydrobiopterin <=> NADPH + H+ + 7,8-Dihydrobiopterin  (system)
   Genes: g0597
   Note: Included by getKEGGModelFromOrganism (using HMMs)